L-Ndelta-acetylornithine biosynthesis in an organism or community that the file does not name
Subsystem of 2_gapfilling_blastp (AuReMe/MeneVal), a genome-scale metabolic model of an organism or community that the file does not name. It holds 5 reactions and 4 genes.

1. Ornithine--oxo-glutarate aminotransferase (ORNITHINE-GLU-AMINOTRANSFERASE-RXN)
   L-ornithine + 2-oxoglutarate <-> L-glutamate + L-glutamate-5-semialdehyde  (cytosol)
   Genes: c3828

2. Glutamate 5-kinase (GLUTKIN-RXN)
   L-glutamate + ATP -> γ-L-glutamyl 5-phosphate + ADP  (cytosol)
   Genes: c0389

3. Gamma-glutamyl phosphate reductase (GLUTSEMIALDEHYDROG-RXN)
   H+ + γ-L-glutamyl 5-phosphate + NADPH -> NADP+ + L-glutamate-5-semialdehyde + phosphate  (cytosol)
   Genes: c0390

4. L-glutamate 5-semialdehyde dehydratase (spontaneous) (SPONTPRO-RXN)
   H+ + H2O + (S)-1-pyrroline-5-carboxylate <-> L-glutamate-5-semialdehyde  (cytosol)

5. RXN-14903
   an electron-transfer quinone + L-proline -> an electron-transfer quinol + H+ + (S)-1-pyrroline-5-carboxylate  (cytosol)
   Genes: c1151